Reactions with no subsystem in an organism or community that the file does not name
Subsystem of bin_24_unicycler (gzampieri/coco_paper), a genome-scale metabolic model of an organism or community that the file does not name. It holds 20 reactions and 15 genes.

reaction | equation | compartment | EC | gene rule | PMID
Alcohol dehydrogenase (propanol) | NAD+ + 1-Propanol ⇌ H+ + NADH + Propanal | cytosol | 1.1.1.202 | bin_24_unicycler__1_196 | -
Alcohol dehydrogenase (butanol) NADP depnedent | NADP+ + Butanol → Butanal + H+ + NADPH | cytosol | 1.1.1, 1.1.1.-, 1.1.1.1 | bin_24_unicycler__1_196 | -
Arsenate reductase (thioredoxin) | Arsenate + Reduced thioredoxin → Arsenite + H2O + Oxidized thioredoxin | cytosol | 1.20.4.4 | - | -
NAD(P)H-flavin oxidoreductase | Reduced FMN + NADP+ → FMN + H+ + NADPH | cytosol | 1.5.1.39 | - | -
3 hydroxyacyl CoA dehydrogenase  acetoacetyl CoA | Acetoacetyl-CoA + H+ + NADH ⇌ NAD+ + S 3 Hydroxybutyryl CoA | cytosol | - | bin_24_unicycler__2_243 | -
3 hydroxyacyl CoA dehydratase  3 hydroxybutanoyl CoA | S 3 Hydroxybutyryl CoA ⇌ Crotonoyl-CoA + H2O | cytosol | - | bin_24_unicycler__1_53 | -
2-hydroxyhepta-2,4-diene-1,7-dioate isomerase | 2-Hydroxyhepta-2-4-dienedioate ⇌ 2-Oxohept-3-ene-1,7-dioate | cytosol | - | - | -
IMP cyclohydrolase | 5-Formamido-1-(5-phospho-D-ribosyl)imidazole-4-carboxamide → H2O + IMP | cytosol | 3.5.4.10 | bin_24_unicycler__1_4 | -
KDOCT | CTP + 3-Deoxy-D-manno-2-octulosonate → CMP-3-deoxy-D-manno-octulosonate + Diphosphate | cytosol | 2.7.7.38 | - | -
NADH peroxidase | H+ + Hydrogen peroxide + NADH → 2 H2O + NAD+ | cytosol | 1.11.1.1 | - | -
NADH oxidase | H+ + NADH + O2 → Hydrogen peroxide + NAD+ | cytosol | 1.6.3.3 | bin_24_unicycler__3_223 | -
Phosphoglycerate kinase | 3-Phospho-D-glyceroyl phosphate + ADP ⇌ 3-Phospho-D-glycerate + ATP | cytosol | - | bin_24_unicycler__1_277 | -
Phosphoglycerate mutase | 3-Phospho-D-glycerate ⇌ D-Glycerate 2-phosphate | cytosol | 5.4.2.12 | bin_24_unicycler__2_21 | -
SCYSSL | 2 Reduced glutathione + S-Sulfo-L-cysteine ⇌ L-Cysteine + Oxidized glutathione + H+ + Sulfite | cytosol | - | - | -
Biomass reaction | 0.000215957 10-Formyltetrahydrofolate + 0.497466 L-Alanine + 0.000215957 S-Adenosyl-L-methionine + 0.286451 L-Arginine + 0.233442 L-Asparagine + 0.233442 L-Aspartate + 52.4155 ATP + 0.00504062 Calcium + 0.00504062 Chloride + 0.000557809 CoA + 9.68419e-05 Co2+ + 0.129292 CTP + 0.000686609 Cu2+ + 0.0886878 L-Cysteine + 0.0253397 DATP + 0.0261638 DCTP + 0.0261638 DGTP + 0.0253397 DTTP + 0.000215957 FAD + 0.00650293 Fe2+ + 0.00756142 Fe3+ + 0.254849 L-Glutamine + 0.254849 L-Glutamate + 0.59329 Glycine + 0.208303 GTP + 47.0666 H2O + 0.0917461 L-Histidine + 0.281354 L-Isoleucine + 0.189029 Potassium + 0.436303 L-Leucine + 0.332324 L-Lysine + 0.148832 L-Methionine + 0.00840103 Magnesium + 0.000215957 5,10-Methylenetetrahydrofolate + 0.000669178 Mn2+ + 9.68419e-05 Menaquinol 8 + 0.00177318 NAD+ + 0.000432883 NADP+ + 0.179414 L-Phenylalanine + 0.214074 L-Proline + 0.000215957 Pyridoxal 5'-phosphate + 0.000215957 Riboflavin + 0.208977 L-Serine + 0.004201 Sulfate + 0.000215957 5,6,7,8-Tetrahydrofolate + 0.000215957 Thiamine diphosphate + 0.245675 L-Threonine + 0.0550478 L-Tryptophan + 0.133541 L-Tyrosine + 0.0968419 Undecaprenyl-diphospho-N-acetylmuramoyl-(N-acetylglucosamine)-L-ala-D-glu-meso-2,6-diaminopimeloyl-D-ala-D-ala + 0.139553 UTP + 0.409798 L-Valine + 0.000330231 Zinc → 52.2462 ADP + 52.2462 H+ + 52.242 Phosphate + 0.749462 Diphosphate | cytosol | - | - | -
Acetaldehyde:ferredoxin oxidoreductase | Acetaldehyde + H2O + Ferredoxin (oxidized form 4:2) → Acetate + 3 H+ + Ferredoxin (reduced form 4:2) | cytosol | - | bin_24_unicycler__1_162 | -
Ferredoxin : nadp reductase | H+ + NADH + 2 NADP+ + Ferredoxin (reduced form 4:2) → NAD+ + 2 NADPH + Ferredoxin (oxidized form 4:2) | cytosol | - | bin_24_unicycler__3_122 | -
Oxygen Independent coproporphyrinogen-III oxidase | 2 S-Adenosyl-L-methionine + Coproporphyrinogen III + 2 NADPH + 2 Ferredoxin (oxidized form 4:2) → 2 CO2 + 2 5'-Deoxyadenosine + 2 H+ + 2 L-Methionine + 2 NADP+ + Protoporphyrinogen IX + 2 Ferredoxin (reduced form 4:2) | cytosol | - | bin_24_unicycler__12_19 | -
Nitrogenase | 16 ATP + 16 H2O + 4 Ferredoxin (reduced form 4:2) + Nitrogen → 16 ADP + 6 H+ + H2 + 2 Ammonium + 16 Phosphate + 4 Ferredoxin (oxidized form 4:2) | cytosol | - | bin_24_unicycler__15_5 | -
Pyruvate synthase | CoA + Pyruvate + Ferredoxin (oxidized form 4:2) ⇌ Acetyl-CoA + CO2 + H+ + Ferredoxin (reduced form 4:2) | cytosol | - | bin_24_unicycler__10_37 and bin_24_unicycler__10_38 and bin_24_unicycler__10_39 and bin_24_unicycler__10_40 | -